Reactions with no subsystem in Acinetobacter baylyi ADP1 (part 2 of 2)
Subsystem of Published model iAbaylyiV4, a genome-scale metabolic model of Acinetobacter baylyi ADP1. It holds 259 reactions and 176 genes.

121. methyl-cis-aconitic acid hydratase
   2-methyl-cis-aconitate + h2o <-> methylisocitrate  (cytosol)
   Genes: acnD [ACIAD2755]

122. 3oxoacyl-acp synthase (c4:0)
   acetyl-acp + malonyl-acp -> acetoacetyl-acp + acyl carrier protein + co2  (cytosol)
   Genes: ACIAD_RS02645 [ACIAD0580] or ACIAD_RS04060 [ACIAD0879] or ACIAD_RS02660 [ACIAD0583] or ACIAD_RS09640 [ACIAD2101]

123. 3oxoacyl-acp reductase (c4:0)
   acetoacetyl-acp + nadph -> 3-hydroxybutanoyl-acp + nadp  (cytosol)
   Genes: fabG [ACIAD0871]

124. 3hydroxyacyl-acp dehydratase (c4:0)
   3-hydroxybutanoyl-acp -> trans-but-2-enoyl-acp + h2o  (cytosol)
   Genes: fabZ [ACIAD1381]

125. 2enoyl-acp reductase (c4:0)
   trans-but-2-enoyl-acp + nadh -> butanoyl-acp + nad  (cytosol)
   Genes: ACIAD_RS14075 [ACIAD3116]

126. 3oxoacyl-acp synthase (c6:0)
   butanoyl-acp + malonyl-acp -> acyl carrier protein + 3-oxoxyhexanoyl-acp + co2  (cytosol)
   Genes: ACIAD_RS02645 [ACIAD0580] or ACIAD_RS04060 [ACIAD0879] or ACIAD_RS02660 [ACIAD0583] or ACIAD_RS09640 [ACIAD2101]

127. 3oxoacyl-acp reductase (c6:0)
   3-oxoxyhexanoyl-acp + nadph -> 3-hydroxyhexanoyl-acp + nadp  (cytosol)
   Genes: fabG [ACIAD0871]

128. 3hydroxyacyl-acp dehydratase (c6:0)
   3-hydroxyhexanoyl-acp -> trans-hex-2-enoyl-acp + h2o  (cytosol)
   Genes: fabZ [ACIAD1381]

129. 2enoyl-acp reductase (c6:0)
   trans-hex-2-enoyl-acp + nadh -> hexanoyl-acp + nad  (cytosol)
   Genes: ACIAD_RS14075 [ACIAD3116]

130. 3oxoacyl-acp synthase (c8:0)
   hexanoyl-acp + malonyl-acp -> acyl carrier protein + 3-oxooctanoyl-acp + co2  (cytosol)
   Genes: ACIAD_RS02645 [ACIAD0580] or ACIAD_RS04060 [ACIAD0879] or ACIAD_RS02660 [ACIAD0583] or ACIAD_RS09640 [ACIAD2101]

131. 3oxoacyl-acp reductase (c8:0)
   3-oxooctanoyl-acp + nadph -> 3-hydroxyoctanoyl-acp + nadp  (cytosol)
   Genes: fabG [ACIAD0871]

132. 3hydroxyacyl-acp dehydratase (c8:0)
   3-hydroxyoctanoyl-acp -> trans-octa-2-enoyl-acp + h2o  (cytosol)
   Genes: fabZ [ACIAD1381]

133. 2enoyl-acp reductase (c8:0)
   trans-octa-2-enoyl-acp + nadh -> octanoyl-acp + nad  (cytosol)
   Genes: ACIAD_RS14075 [ACIAD3116]

134. 3oxoacyl-acp synthase (c10:0)
   octanoyl-acp + malonyl-acp -> acyl carrier protein + 3-oxodecanoyl-acp + co2  (cytosol)
   Genes: ACIAD_RS02645 [ACIAD0580] or ACIAD_RS04060 [ACIAD0879] or ACIAD_RS02660 [ACIAD0583] or ACIAD_RS09640 [ACIAD2101]

135. 3oxoacyl-acp reductase (c10:0)
   3-oxodecanoyl-acp + nadph -> 3-hydroxydecanoyl-acp + nadp  (cytosol)
   Genes: fabG [ACIAD0871]

136. 3hydroxyacyl-acp dehydratase (c10:0)
   3-hydroxydecanoyl-acp -> trans-dec-2-enoyl-acp + h2o  (cytosol)
   Genes: fabZ [ACIAD1381]

137. 2enoyl-acp reductase (c10:0)
   trans-dec-2-enoyl-acp + nadh -> decanoyl-acp + nad  (cytosol)
   Genes: ACIAD_RS14075 [ACIAD3116]

138. 3oxoacyl-acp synthase (c12:0)
   decanoyl-acp + malonyl-acp -> acyl carrier protein + 3-oxododecanoyl-acp + co2  (cytosol)
   Genes: ACIAD_RS02645 [ACIAD0580] or ACIAD_RS04060 [ACIAD0879] or ACIAD_RS02660 [ACIAD0583] or ACIAD_RS09640 [ACIAD2101]

139. 3oxoacyl-acp reductase (c12:0)
   3-oxododecanoyl-acp + nadph -> 3-hydroxydodecanoyl-acp + nadp  (cytosol)
   Genes: fabG [ACIAD0871]

140. 3hydroxyacyl-acp dehydratase (c12:0)
   3-hydroxydodecanoyl-acp -> trans-dodec-2-enoyl-acp + h2o  (cytosol)
   Genes: fabZ [ACIAD1381]

141. 2enoyl-acp reductase (c12:0)
   trans-dodec-2-enoyl-acp + nadh -> dodecanoyl-acp + nad  (cytosol)
   Genes: ACIAD_RS14075 [ACIAD3116]

142. acyl-acp hydrolase (c12:0)
   dodecanoyl-acp + h2o -> acyl carrier protein + dodecanoate  (cytosol)

143. 3oxoacyl-acp synthase (c14:0)
   dodecanoyl-acp + malonyl-acp -> acyl carrier protein + 3-oxotetradecanoyl-acp + co2  (cytosol)
   Genes: ACIAD_RS02645 [ACIAD0580] or ACIAD_RS04060 [ACIAD0879] or ACIAD_RS02660 [ACIAD0583] or ACIAD_RS09640 [ACIAD2101]

144. 3oxoacyl-acp reductase (c14:0)
   3-oxotetradecanoyl-acp + nadph -> 3-hydroxytetradecanoyl-acp + nadp  (cytosol)
   Genes: fabG [ACIAD0871]

145. generic hydroxyacyl-acp of lps assembly
   0.56 3-hydroxydodecanoyl-acp + 0.44 3-hydroxytetradecanoyl-acp <-> 3-hydroxyacyl-acp  (cytosol)

146. 3hydroxyacyl-acp dehydratase (c14:0)
   3-hydroxytetradecanoyl-acp -> trans-tetradec-2-enoyl-coa + h2o  (cytosol)
   Genes: fabZ [ACIAD1381]

147. 2enoyl-acp reductase (c14:0)
   trans-tetradec-2-enoyl-coa + nadh -> tetradecanoyl-acp + nad  (cytosol)
   Genes: ACIAD_RS14075 [ACIAD3116]

148. acyl-acp hydrolase (c14:0)
   tetradecanoyl-acp + h2o -> acyl carrier protein + tetradecanoate  (cytosol)

149. acyl coa transferase (c14:0)
   atp + tetradecanoate + CoA -> amp + tetradecanoyl-coa + pyrophosphate  (cytosol)
   Genes: ACIAD_RS08385 [ACIAD1818] or ACIAD_RS01110 [ACIAD0235] or ACIAD_RS07950 [ACIAD1724] or ACIAD_RS09665 [ACIAD2106]

150. acyl-coa dehydrogenase (c14:0)
   tetradecanoyl-coa + fad -> trans-tetradec-2-enoyl-acp + fadh2  (cytosol)
   Genes: ACIAD_RS02080 [ACIAD0452] or ACIAD_RS14785 [ACIAD3262] or ACIAD_RS11520 [ACIAD2537] or ACIAD_RS10420 [ACIAD2277] or ACIAD_RS08685 [ACIAD1886] or ACIAD_RS08400 [ACIAD1821] or ACIAD_RS08390 [ACIAD1819] or ACIAD_RS07835 [ACIAD1700] or ACIAD_RS07800 [ACIAD1693] or ACIAD_RS07375 [ACIAD1607] or ACIAD_RS06525 [ACIAD1413] or ACIAD_RS02840 [ACIAD0623] or ACIAD_RS02845 [ACIAD0624] or ACIAD_RS01980 [ACIAD0428] or ACIAD_RS01975 [ACIAD0427] or ACIAD_RS07945 [ACIAD1723] or ACIAD_RS10200 [ACIAD2226] or ACIAD_RS14455 [ACIAD3191] or ACIAD_RS07180 [ACIAD1566]

151. enoyl-coa hydratase (c14:0)
   trans-tetradec-2-enoyl-acp + h2o -> 3-hydroxytetradecanoyl-coa  (cytosol)
   Genes: ACIAD_RS07795 [ACIAD1692] or ACIAD_RS07960 [ACIAD1726] or ACIAD_RS08395 [ACIAD1820] or ACIAD_RS08435 [ACIAD1829] or ACIAD_RS10750 [ACIAD2351] or ACIAD_RS13895 [ACIAD3073] or ACIAD_RS07385 [ACIAD1609] or fadB [ACIAD0335] or ACIAD_RS07380 [ACIAD1608] or ACIAD_RS07840 [ACIAD1701] or ACIAD_RS07175 [ACIAD1565] or ACIAD_RS11040 [ACIAD2416]

152. hydroxyacyl-coa dehydrogenase (c14:0)
   3-hydroxytetradecanoyl-coa + nad -> 3-oxotetradecanoyl-coa + nadh  (cytosol)
   Genes: fadB [ACIAD0335] or ACIAD_RS07175 [ACIAD1565] or ACIAD_RS11040 [ACIAD2416]

153. acyl-coa thiolase (c14:0)
   tetradecanoyl-coa + h2o -> tetradecanoate + CoA  (cytosol)
   Genes: ACIAD_RS01595 [ACIAD0341] or ACIAD_RS14650 [ACIAD3231] or ACIAD_RS04715 [ACIAD1023]

154. 3oxoacyl-acp synthase (c16:0)
   tetradecanoyl-acp + malonyl-acp -> acyl carrier protein + 3-oxohexadecanoyl-acp + co2  (cytosol)
   Genes: ACIAD_RS02645 [ACIAD0580] or ACIAD_RS04060 [ACIAD0879] or ACIAD_RS02660 [ACIAD0583] or ACIAD_RS09640 [ACIAD2101]

155. 3oxoacyl-acp reductase (c16:0)
   3-oxohexadecanoyl-acp + nadph -> 3-hydroxyhexadecanoyl-acp + nadp  (cytosol)
   Genes: fabG [ACIAD0871]

156. 3hydroxyacyl-acp dehydratase (c16:0)
   3-hydroxyhexadecanoyl-acp -> trans-hexadec-2-enoyl-acp + h2o  (cytosol)
   Genes: fabZ [ACIAD1381]

157. 2enoyl-acp reductase (c16:0)
   trans-hexadec-2-enoyl-acp + nadh -> hexadecanoyl-acp + nad  (cytosol)
   Genes: ACIAD_RS14075 [ACIAD3116]

158. 3oxoacyl-acp synthase (c18:0)
   hexadecanoyl-acp + malonyl-acp -> acyl carrier protein + 3-oxooctadecanoyl-acp + co2  (cytosol)
   Genes: ACIAD_RS02645 [ACIAD0580] or ACIAD_RS04060 [ACIAD0879] or ACIAD_RS02660 [ACIAD0583] or ACIAD_RS09640 [ACIAD2101]

159. 3oxoacyl-acp reductase (c18:0)
   3-oxooctadecanoyl-acp + nadph -> 3-hydroxyoctadecanoyl-acp + nadp  (cytosol)
   Genes: fabG [ACIAD0871]

160. 3hydroxyacyl-acp dehydratase (c18:0)
   3-hydroxyoctadecanoyl-acp -> trans-octadec-2-enoyl-acp + h2o  (cytosol)
   Genes: fabZ [ACIAD1381]

161. 2enoyl-acp reductase (c18:0)
   trans-octadec-2-enoyl-acp + nadh -> octadenoyl-acp + nad  (cytosol)
   Genes: ACIAD_RS14075 [ACIAD3116]

162. generic acyl-acp of triacylglycerol assembly
   0.022 tetradecanoyl-acp + 0.717 hexadecanoyl-acp + 0.052 cis-hexadec-7-enoyl-acp + 0.06 octadenoyl-acp + 0.149 cis-octadec-9-enoyl-acp <-> generic acyl-acp  (cytosol)

163. glycerol-3-phosphate acyltransferase
   generic acyl-acp + generic acyl-glycerol-3-phosphate for triacylglycerols -> acyl carrier protein + generic l-phosphatidate for triacylglycerols  (cytosol)
   Genes: plsB [ACIAD3232]

164. glycerol-3-phosphate acyltransferase
   generic acyl-acp + glycerol-3-phosphate -> acyl carrier protein + generic acyl-glycerol-3-phosphate for triacylglycerols  (cytosol)
   Genes: plsB [ACIAD3232]

165. generic acyl acp of phospholipids assembly
   0.1 hexadecanoyl-acp + 0.2 cis-hexadec-7-enoyl-acp + 0.1 octadenoyl-acp + 0.6 cis-octadec-9-enoyl-acp <-> generic acyl-acp  (cytosol)

166. glycerol-3-phosphate acyltransferase
   generic acyl-acp + generic acyl-glycerol-3-phosphate for phospholipids -> acyl carrier protein + generic l-phosphatidate for phospholipids  (cytosol)
   Genes: plsB [ACIAD3232]

167. phosphatidate cytidylyltransferase
   ctp + generic l-phosphatidate for phospholipids <-> generic cdp-diacylglycerol + pyrophosphate  (cytosol)
   Genes: ACIAD_RS06340 [ACIAD1375]

168. phosphatidylserine synthase
   generic cdp-diacylglycerol + l-serine -> cmp + generic l-1-phosphatidyl-serine  (cytosol)
   Genes: pssA [ACIAD3149]

169. glycerol-3-phosphate acyltransferase
   generic acyl-acp + glycerol-3-phosphate -> acyl carrier protein + generic acyl-glycerol-3-phosphate for phospholipids  (cytosol)
   Genes: plsB [ACIAD3232]

170. generic acyl acp of lps assembly
   0.62 dodecanoyl-acp + 0.18 hexadecanoyl-acp + 0.1 octadenoyl-acp + 0.1 cis-octadec-9-enoyl-acp <-> generic acyl-acp  (cytosol)

171. acyl acyltransferase
   2 generic acyl-acp + kdo2-lipid iva -> 2 acyl carrier protein + kdo2-lipid a  (cytosol)
   Genes: ACIAD_RS12000 [ACIAD2638] or lpxL [ACIAD0484]

172. generic lps assembly
   kdo2-lipid a + generic udp-polysaccharide -> 3.005 generic lipopolysaccharides (mass) + udp  (cytosol)

173. acyl-acp hydrolase (c18:0)
   octadenoyl-acp + h2o -> acyl carrier protein + octadenoate  (cytosol)

174. acyl coa transferase (c18:0)
   atp + octadenoate + CoA -> amp + octadenoyl-coa + pyrophosphate  (cytosol)
   Genes: ACIAD_RS08385 [ACIAD1818] or ACIAD_RS01110 [ACIAD0235] or ACIAD_RS07950 [ACIAD1724] or ACIAD_RS09665 [ACIAD2106]

175. acyl-coa thiolase (c18:0)
   octadenoyl-coa + h2o -> octadenoate + CoA  (cytosol)
   Genes: ACIAD_RS01595 [ACIAD0341] or ACIAD_RS14650 [ACIAD3231] or ACIAD_RS04715 [ACIAD1023]

176. acyl-coa dehydrogenase (c18:0)
   octadenoyl-coa + fad -> trans-octadec-2-enoyl-coa + fadh2  (cytosol)
   Genes: ACIAD_RS02080 [ACIAD0452] or ACIAD_RS14785 [ACIAD3262] or ACIAD_RS11520 [ACIAD2537] or ACIAD_RS10420 [ACIAD2277] or ACIAD_RS08685 [ACIAD1886] or ACIAD_RS08400 [ACIAD1821] or ACIAD_RS08390 [ACIAD1819] or ACIAD_RS07835 [ACIAD1700] or ACIAD_RS07800 [ACIAD1693] or ACIAD_RS07375 [ACIAD1607] or ACIAD_RS06525 [ACIAD1413] or ACIAD_RS02840 [ACIAD0623] or ACIAD_RS02845 [ACIAD0624] or ACIAD_RS01980 [ACIAD0428] or ACIAD_RS01975 [ACIAD0427] or ACIAD_RS07945 [ACIAD1723] or ACIAD_RS10200 [ACIAD2226] or ACIAD_RS14455 [ACIAD3191] or ACIAD_RS07180 [ACIAD1566]

177. enoyl-coa hydratase (c18:0)
   trans-octadec-2-enoyl-coa + h2o -> 3-hydroxyoctadecanoyl-coa  (cytosol)
   Genes: ACIAD_RS07795 [ACIAD1692] or ACIAD_RS07960 [ACIAD1726] or ACIAD_RS08395 [ACIAD1820] or ACIAD_RS08435 [ACIAD1829] or ACIAD_RS10750 [ACIAD2351] or ACIAD_RS13895 [ACIAD3073] or ACIAD_RS07385 [ACIAD1609] or fadB [ACIAD0335] or ACIAD_RS07380 [ACIAD1608] or ACIAD_RS07840 [ACIAD1701] or ACIAD_RS07175 [ACIAD1565] or ACIAD_RS11040 [ACIAD2416]

178. hydroxyacyl-coa dehydrogenase (c18:0)
   3-hydroxyoctadecanoyl-coa + nad -> 3-oxooctadecanoyl-coa + nadh  (cytosol)
   Genes: fadB [ACIAD0335] or ACIAD_RS07175 [ACIAD1565] or ACIAD_RS11040 [ACIAD2416]

179. acyl-acp hydrolase (c16:0)
   hexadecanoyl-acp + h2o -> acyl carrier protein + hexadecanoate  (cytosol)

180. 2enoyl-acp isomerase (c12:0)
   trans-dodec-2-enoyl-acp <-> cis-dodec-3-enoyl-acp  (cytosol)

181. 3oxoacyl-acp synthase (c14:1(c5))
   cis-dodec-3-enoyl-acp + malonyl-acp -> acyl carrier protein + cis-3-oxotetradec-4-enoyl-acp + co2  (cytosol)
   Genes: ACIAD_RS02645 [ACIAD0580] or ACIAD_RS04060 [ACIAD0879] or ACIAD_RS02660 [ACIAD0583] or ACIAD_RS09640 [ACIAD2101]

182. 3oxoacyl-acp reductase (c14:1(c5))
   cis-3-oxotetradec-4-enoyl-acp + nadph -> cis-3-hydroxytetradec-4-enoyl-acp + nadp  (cytosol)
   Genes: fabG [ACIAD0871]

183. 3hydroxyacyl-acp dehydratase (c14:1(c5))
   cis-3-hydroxytetradec-4-enoyl-acp -> trans,cis-tetradec-2,4-enoyl-acp + h2o  (cytosol)
   Genes: fabZ [ACIAD1381]

184. 2enoyl-acp reductase (c14:1(c5))
   trans,cis-tetradec-2,4-enoyl-acp + nadh -> cis-tetradec-4-enoyl-acp + nad  (cytosol)
   Genes: ACIAD_RS14075 [ACIAD3116]

185. 3oxoacyl-acp synthase (c16:1(c7))
   cis-tetradec-4-enoyl-acp + malonyl-acp -> acyl carrier protein + cis-3-oxohexadec-7-enoyl-acp + co2  (cytosol)
   Genes: ACIAD_RS02645 [ACIAD0580] or ACIAD_RS04060 [ACIAD0879] or ACIAD_RS02660 [ACIAD0583] or ACIAD_RS09640 [ACIAD2101]

186. 3oxoacyl-acp reductase (c16:1(c7))
   cis-3-oxohexadec-7-enoyl-acp + nadph -> cis-3-hydroxyhexadec-7-enoyl-acp + nadp  (cytosol)
   Genes: fabG [ACIAD0871]

187. 3hydroxyacyl-acp dehydratase (c16:1(c7))
   cis-3-hydroxyhexadec-7-enoyl-acp -> trans,cis-hexadec-2,7-enoyl-acp + h2o  (cytosol)
   Genes: fabZ [ACIAD1381]

188. 2enoyl-acp reductase (c16:1(c7))
   trans,cis-hexadec-2,7-enoyl-acp + nadh -> cis-hexadec-7-enoyl-acp + nad  (cytosol)
   Genes: ACIAD_RS14075 [ACIAD3116]

189. acyl-acp hydrolase (c16:1(c7))
   cis-hexadec-7-enoyl-acp + h2o -> acyl carrier protein + cis-hexadec-7-enoate  (cytosol)

190. 3oxoacyl-acp synthase (c18:1(c9))
   cis-hexadec-7-enoyl-acp + malonyl-acp -> acyl carrier protein + cis-3-oxooctadec-9-enoyl-acp + co2  (cytosol)
   Genes: ACIAD_RS02645 [ACIAD0580] or ACIAD_RS04060 [ACIAD0879] or ACIAD_RS02660 [ACIAD0583] or ACIAD_RS09640 [ACIAD2101]

191. 3oxoacyl-acp reductase (c18:1(c9))
   cis-3-oxooctadec-9-enoyl-acp + nadph -> cis-3-hydroxyoctadec-9-enoyl-acp + nadp  (cytosol)
   Genes: fabG [ACIAD0871]

192. 3hydroxyacyl-acp dehydratase (c18:1(c9))
   cis-3-hydroxyoctadec-9-enoyl-acp -> trans,cis-octadec-2,9-enoyl-acp + h2o  (cytosol)
   Genes: fabZ [ACIAD1381]

193. 2enoyl-acp reductase (c18:1(c9))
   trans,cis-octadec-2,9-enoyl-acp + nadh -> cis-octadec-9-enoyl-acp + nad  (cytosol)
   Genes: ACIAD_RS14075 [ACIAD3116]

194. acyl-acp hydrolase (c18:1(c9))
   cis-octadec-9-enoyl-acp + h2o -> acyl carrier protein + cis-octadec-9-enoate  (cytosol)

195. acyl coa transferase (c18:1(c9))
   atp + cis-octadec-9-enoate + CoA -> amp + cis-octadec-9-enoyl-coa + pyrophosphate  (cytosol)
   Genes: ACIAD_RS08385 [ACIAD1818] or ACIAD_RS01110 [ACIAD0235] or ACIAD_RS07950 [ACIAD1724] or ACIAD_RS09665 [ACIAD2106]

196. fatty acyl-coa reductase (c18:1(c9))
   cis-octadec-9-enoyl-coa + nadph <-> cis-octadec-9-enal + CoA + nadp  (cytosol)
   Genes: ACIAD_RS15310 [ACIAD3383]

197. long chain aldehyde reductase (c18:1(c9))
   cis-octadec-9-enal + nadh <-> cis-octadec-9-enol + nad  (cytosol)

198. acyl-coa thiolase (c18:1(c9))
   cis-octadec-9-enoyl-coa + h2o -> cis-octadec-9-enoate + CoA  (cytosol)
   Genes: ACIAD_RS01595 [ACIAD0341] or ACIAD_RS14650 [ACIAD3231] or ACIAD_RS04715 [ACIAD1023]

199. acyl-coa dehydrogenase (c18:1(c9))
   cis-octadec-9-enoyl-coa + fad -> trans,cis-octadec-2,9-enoyl-coa + fadh2  (cytosol)
   Genes: ACIAD_RS02080 [ACIAD0452] or ACIAD_RS14785 [ACIAD3262] or ACIAD_RS11520 [ACIAD2537] or ACIAD_RS10420 [ACIAD2277] or ACIAD_RS08685 [ACIAD1886] or ACIAD_RS08400 [ACIAD1821] or ACIAD_RS08390 [ACIAD1819] or ACIAD_RS07835 [ACIAD1700] or ACIAD_RS07800 [ACIAD1693] or ACIAD_RS07375 [ACIAD1607] or ACIAD_RS06525 [ACIAD1413] or ACIAD_RS02840 [ACIAD0623] or ACIAD_RS02845 [ACIAD0624] or ACIAD_RS01980 [ACIAD0428] or ACIAD_RS01975 [ACIAD0427] or ACIAD_RS07945 [ACIAD1723] or ACIAD_RS10200 [ACIAD2226] or ACIAD_RS14455 [ACIAD3191] or ACIAD_RS07180 [ACIAD1566]

200. enoyl-coa hydratase (c18:1(c9))
   trans,cis-octadec-2,9-enoyl-coa + h2o -> cis-3-hydroxyoctadec-9-enoyl-coa  (cytosol)
   Genes: ACIAD_RS07795 [ACIAD1692] or ACIAD_RS07960 [ACIAD1726] or ACIAD_RS08395 [ACIAD1820] or ACIAD_RS08435 [ACIAD1829] or ACIAD_RS10750 [ACIAD2351] or ACIAD_RS13895 [ACIAD3073] or ACIAD_RS07385 [ACIAD1609] or fadB [ACIAD0335] or ACIAD_RS07380 [ACIAD1608] or ACIAD_RS07840 [ACIAD1701] or ACIAD_RS07175 [ACIAD1565] or ACIAD_RS11040 [ACIAD2416]

201. hydroxyacyl-coa dehydrogenase (c18:1(c9))
   cis-3-hydroxyoctadec-9-enoyl-coa + nad -> cis-3-oxooctadec-9-enoyl-coa + nadh  (cytosol)
   Genes: fadB [ACIAD0335] or ACIAD_RS07175 [ACIAD1565] or ACIAD_RS11040 [ACIAD2416]

202. 3-isopropylmalate dehydratase
   3-carboxy-3-hydroxy-isocaproate <-> 2-d-threo-hydroxy-3-carboxy-isocaproate  (cytosol)
   Genes: leuD [ACIAD0466] and leuC [ACIAD0463]

203. 3-isopropylmalate dehydrogenase
   2-d-threo-hydroxy-3-carboxy-isocaproate + nad -> 2-keto-4-methyl-pentanoate + co2 + nadh  (cytosol)
   Genes: leuB [ACIAD0469]

204. octane-1 monooxygenase
   octane + nadh + o2 -> nad + octanol + h2o  (cytosol)
   Genes: ACIAD_RS06515 [ACIAD1411] and rubB [ACIAD1065]

205. generic udp-polysaccharide of lps assembly
   1.67 dtdp-rhamnose + 1.66 gdp-mannose + 1.67 udp-d-glucose -> 1.66 gdp + 1.67 dtdp + 0.67 udp + generic udp-polysaccharide  (cytosol)

206. generic free polysaccharides synthesis
   generic udp-polysaccharide -> 0.8 generic free polysaccharide (mass) + udp  (cytosol)

207. thioredoxin reductase (nadph)
   nadph + oxidized thioredoxin <-> nadp + reduced thioredoxin  (cytosol)
   Genes: trxB [ACIAD0890]

208. dicarboxylate enoyl-coa hydratase (c7:0)
   6-carboxyhex-2-enoyl-coa + h2o -> 3-hydroxypimeloyl-coa  (cytosol)
   Genes: ACIAD_RS07795 [ACIAD1692]

209. acyl coa transferase (c5:0)
   atp + pentanoate + CoA -> amp + pentanoyl-coa + pyrophosphate  (cytosol)
   Genes: ACIAD_RS08385 [ACIAD1818] or ACIAD_RS01110 [ACIAD0235] or ACIAD_RS07950 [ACIAD1724] or ACIAD_RS09665 [ACIAD2106]

210. acyl-coa dehydrogenase (c5:0)
   pentanoyl-coa + fad -> trans-pent-2-enoyl-coa + fadh2  (cytosol)
   Genes: ACIAD_RS02080 [ACIAD0452] or ACIAD_RS14785 [ACIAD3262] or ACIAD_RS11520 [ACIAD2537] or ACIAD_RS10420 [ACIAD2277] or ACIAD_RS08685 [ACIAD1886] or ACIAD_RS08400 [ACIAD1821] or ACIAD_RS08390 [ACIAD1819] or ACIAD_RS07835 [ACIAD1700] or ACIAD_RS07800 [ACIAD1693] or ACIAD_RS07375 [ACIAD1607] or ACIAD_RS06525 [ACIAD1413] or ACIAD_RS02840 [ACIAD0623] or ACIAD_RS02845 [ACIAD0624] or ACIAD_RS01980 [ACIAD0428] or ACIAD_RS01975 [ACIAD0427] or ACIAD_RS07945 [ACIAD1723] or ACIAD_RS10200 [ACIAD2226] or ACIAD_RS14455 [ACIAD3191] or ACIAD_RS07180 [ACIAD1566]

211. enoyl-coa hydratase (c5:0)
   trans-pent-2-enoyl-coa + h2o -> 3-hydroxypentanoyl-coa  (cytosol)
   Genes: ACIAD_RS07795 [ACIAD1692] or ACIAD_RS07960 [ACIAD1726] or ACIAD_RS08395 [ACIAD1820] or ACIAD_RS08435 [ACIAD1829] or ACIAD_RS10750 [ACIAD2351] or ACIAD_RS13895 [ACIAD3073] or ACIAD_RS07385 [ACIAD1609] or fadB [ACIAD0335] or ACIAD_RS07380 [ACIAD1608] or ACIAD_RS07840 [ACIAD1701] or ACIAD_RS07175 [ACIAD1565] or ACIAD_RS11040 [ACIAD2416]

212. hydroxyacyl-coa dehydrogenase (c5:0)
   3-hydroxypentanoyl-coa + nad -> 3-oxopentanoyl-coa + nadh  (cytosol)
   Genes: fadB [ACIAD0335] or ACIAD_RS07175 [ACIAD1565] or ACIAD_RS11040 [ACIAD2416]

213. malonate decarboxylase
   malonate -> acetate + co2  (cytosol)
   Genes: mdcE [ACIAD1757] and mdcD [ACIAD1756] and ACIAD_RS08090 [ACIAD1755] and mdcA [ACIAD1753] and ACIAD_RS08085 [ACIAD1754] and ACIAD_RS08105 [ACIAD1758] and mdcH [ACIAD1759]

214. dissolution of carbon dioxide
   co2 + h2o <-> hco3- + h+  (cytosol)
   Genes: SPONT

215. aminoacetaldehyde dehydrogenase
   aminoacetaldehyde + nad + h2o <-> glycine + nadh  (cytosol)
   Genes: exaC [ACIAD2018] or tgnC [ACIAD2542]

216. 5-methyltetrahydropteroyltri-l-glutamate synthesis
   tetrahydropteroyltri-l-glutamate + nadh + l-serine <-> 5-methyltetrahydropteroyltri-l-glutamate + glycine + nad + h2o  (cytosol)
   Genes: glyA [ACIAD2255] and metF [ACIAD2283]

217. dump nucleotidase
   dump + h2o -> deoxyuridine + phosphate  (cytosol)
   Genes: ACIAD_RS00065 [ACIAD0015] or surE [ACIAD1227]

218. pseudouridylate synthase
   ribose-5-phosphate + uracil -> pseudouridine 5'-phosphate + h2o  (cytosol)
   Genes: truA [ACIAD0474] or ACIAD_RS03280 [ACIAD0715] or rluD [ACIAD2897] or truB [ACIAD3307] or rluB [ACIAD0861] or ACIAD_RS05465 [ACIAD1189] or ACIAD_RS05535 [ACIAD1203] or ACIAD_RS10875 [ACIAD2377] or ACIAD_RS10890 [ACIAD2380] or ACIAD_RS02035 [ACIAD0442]

219. benzylacetate esterase
   benzylacetate + h2o -> acetate + benzyl alcohol  (cytosol)
   Genes: areA [ACIAD1428]

220. tricarballylate dehydrogenase
   tricarballylate + ubiquinone(40) -> cis-aconitate + ubiquinol(40)  (cytosol)
   Genes: tcuA [ACIAD1537] and tcuB [ACIAD1536]

221. ethylsalicylate esterase
   ethylsalicylate + h2o -> salicylate + ethanol  (cytosol)
   Genes: ACIAD_RS06590 [ACIAD1426]

222. malate dehydrogenase (acceptor)
   malate + ubiquinone(40) -> oxaloacetate + ubiquinol(40)  (cytosol)
   Genes: mqo [ACIAD1007]

223. benzaldehyde dehydrogenase (nad+)
   benzaldehyde + nad + h2o <-> benzoate + nadh  (cytosol)
   Genes: areC [ACIAD1430] or ACIAD_RS07955 [ACIAD1725]

224. benzoate 1,2-dioxygenase
   benzoate + nadh + o2 -> cis-1,2-dihydroxybenzoate + nad  (cytosol)
   Genes: benA [ACIAD1436] and benB [ACIAD1437] and benC [ACIAD1438]

225. cis-1,2-dihydroxycyclohexa-3,5-diene-1-carboxylate dehydrogenase
   cis-1,2-dihydroxybenzoate + nad -> co2 + catechol + nadh  (cytosol)
   Genes: benD [ACIAD1439]

226. catechol 1,2-dioxygenase
   catechol + o2 -> cis,cis-muconate  (cytosol)
   Genes: catA [ACIAD1442]

227. acyl coa transferase (c6:2(c2,c4))
   atp + sorbate + CoA -> amp + trans,trans-hex-2,4-enoyl-coa + pyrophosphate  (cytosol)
   Genes: ACIAD_RS08385 [ACIAD1818] or ACIAD_RS01110 [ACIAD0235] or ACIAD_RS07950 [ACIAD1724] or ACIAD_RS09665 [ACIAD2106]

228. enoyl-coa hydratase (c6:1(c4))
   trans,trans-hex-2,4-enoyl-coa + h2o -> trans-3-hydroxyhex-4-enoyl-coa  (cytosol)
   Genes: ACIAD_RS07795 [ACIAD1692] or ACIAD_RS07960 [ACIAD1726] or ACIAD_RS08395 [ACIAD1820] or ACIAD_RS08435 [ACIAD1829] or ACIAD_RS10750 [ACIAD2351] or ACIAD_RS13895 [ACIAD3073] or ACIAD_RS07385 [ACIAD1609] or fadB [ACIAD0335] or ACIAD_RS07380 [ACIAD1608] or ACIAD_RS07840 [ACIAD1701] or ACIAD_RS07175 [ACIAD1565] or ACIAD_RS11040 [ACIAD2416]

229. hydroxyacyl-coa dehydrogenase (c6:1(c4))
   trans-3-hydroxyhex-4-enoyl-coa + nad -> trans-3-oxohex-4-enoyl-coa + nadh  (cytosol)
   Genes: fadB [ACIAD0335] or ACIAD_RS07175 [ACIAD1565] or ACIAD_RS11040 [ACIAD2416]

230. fad oxidation
   fadh2 + ubiquinone(40) -> fad + ubiquinol(40)  (cytosol)

231. phenylsulfatase
   phenyl sulfate + h2o -> phenol + so42-  (cytosol)
   Genes: ACIAD_RS07335 [ACIAD1598]

232. dicarboxylate enoyl-coa hydratase (c5:0)
   glutaconyl-coa + h2o -> 4-carboxy-3-hydroxybutanoyl-coa  (cytosol)
   Genes: ACIAD_RS07795 [ACIAD1692]

233. dicarboxylate hydroxyacyl-coa dehydrogenase (c5:0)
   4-carboxy-3-hydroxybutanoyl-coa + nad -> 4-carboxy-3-oxobutanoyl-coa + nadh  (cytosol)
   Genes: ACIAD_RS07785 [ACIAD1690]

234. datp pyrophosphorylase
   datp + h2o -> damp + pyrophosphate  (cytosol)
   Genes: mazG [ACIAD3065]

235. damp nucleotidase
   damp + h2o -> deoxyadenosine + phosphate  (cytosol)
   Genes: ACIAD_RS00065 [ACIAD0015] or surE [ACIAD1227]

236. (deoxy)adenylate kinase
   atp + damp <-> adp + dadp  (cytosol)
   Genes: adk [ACIAD1105]

237. 3-hydroxyisobutyrate dehydrogenase
   3-hydroxy-isobutyrate + nad <-> methylmalonate-semialdehyde + nadh  (cytosol)
   Genes: ACIAD_RS00170 [ACIAD0032] or ACIAD_RS10595 [ACIAD2316] or mmsB [ACIAD1605] or ACIAD_RS13900 [ACIAD3074]

238. ethane sulfonate monooxygenase
   ethane sulfonate + fmnh2 + o2 -> acetaldehyde + fmn + so3-2 + h2o  (cytosol)
   Genes: ssuD [ACIAD0036] or ACIAD_RS06940 [ACIAD1505] or ACIAD_RS06995 [ACIAD1518] or ACIAD_RS07040 [ACIAD1527] or ACIAD_RS07075 [ACIAD1535] or sfnG [ACIAD3471]

239. octaprenyl pyrophosphate synthase
   5 delta3-isopentenyl-pp + trans, trans-farnesyl diphosphate -> octaprenyl diphosphate + 5 pyrophosphate  (cytosol)
   Genes: sdsA [ACIAD2940]

240. 3,4-dihydroxyphenylpropionate coa ligase
   atp + CoA + 3,4-dihydroxyphenylpropionate -> amp + 3,4-dihydroxyphenylpropionyl-coa + pyrophosphate  (cytosol)
   Genes: ACIAD_RS07950 [ACIAD1724]

241. 3,4-dihydroxyphenylpropionyl-coa dehydrogenase
   3,4-dihydroxyphenylpropionyl-coa + fad <-> caffeoyl-coa + fadh2  (cytosol)
   Genes: ACIAD_RS07945 [ACIAD1723]

242. caffeoyl-coa lyase
   caffeoyl-coa + h2o <-> 3,4-dihydroxyphenyl-beta-hydroxypropionyl-coa  (cytosol)
   Genes: ACIAD_RS07960 [ACIAD1726]

243. dicarboxylate acyl coa transferase (c10:0)
   atp + CoA + sebacate -> amp + 9-carboxynonanoyl-coa + pyrophosphate  (cytosol)
   Genes: ACIAD_RS07810 [ACIAD1695] and ACIAD_RS07815 [ACIAD1696]

244. dicarboxylate acyl-coa dehydrogenase (c10:0)
   9-carboxynonanoyl-coa + fad -> trans-9-carboxynon-2-enoyl-coa + fadh2  (cytosol)
   Genes: ACIAD_RS07800 [ACIAD1693]

245. dicarboxylate enoyl-coa hydratase (c10:0)
   trans-9-carboxynon-2-enoyl-coa + h2o -> 9-carboxy-3-hydroxynonanoyl-coa  (cytosol)
   Genes: ACIAD_RS07795 [ACIAD1692]

246. dicarboxylate hydroxyacyl-coa dehydrogenase (c10:0)
   9-carboxy-3-hydroxynonanoyl-coa + nad -> 9-carboxy-3-oxononanoyl-coa + nadh  (cytosol)
   Genes: ACIAD_RS07785 [ACIAD1690]

247. nitrate reductase
   no3- + ubiquinol(40) -> no2- + ubiquinone(40) + h2o  (cytosol)
   Genes: ACIAD_RS08790 [ACIAD1908] and nirD [ACIAD1909]

248. nitrite reductase (nad(p)h)
   3 nadh + no2- + 5 h+ -> nh4+ + 3 nad + 2 h2o  (cytosol)
   Genes: nirD [ACIAD1909] and nirB [ACIAD1910]

249. dicarboxylate acyl coa transferase (c6:0)
   adipate + atp + CoA -> amp + 5-carboxypentanoyl-coa + pyrophosphate  (cytosol)
   Genes: ACIAD_RS07810 [ACIAD1695] and ACIAD_RS07815 [ACIAD1696]

250. hypoxanthine dehydrogenase
   hypoxanthine + nad + h2o <-> nadh + xanthine  (cytosol)
   Genes: xdhC [ACIAD2466] and xdhB [ACIAD2467] and xdhA [ACIAD2468]

251. phosphoglucosamine mutase
   d-glucosamine-6-phosphate <-> glucosamine-1p  (cytosol)
   Genes: glmM [ACIAD3502]

252. nadh dehydrogenase
   nadh + h+ + ubiquinone(40) -> nad + ubiquinol(40)  (cytosol)
   Genes: ACIAD_RS16420 [ACIAD3633]

253. gtp pyrophosphorylase
   gtp + h2o -> gmp + pyrophosphate  (cytosol)
   Genes: mazG [ACIAD3065]

254. glucose dehydrogenase [pyrroloquinoline-quinone]
   beta-d-glucose + pqq -> pqqh2 + glucono-delta-lactone  (periplasm)
   Genes: ACIAD_RS13470 [ACIAD2983]

255. pyrroloquinoline-quinone oxidation
   pqqh2 -> pqq  (periplasm)

256. folylpolyglutamate synthase
   2 atp + 2 l-glutamate + thf -> 2 adp + tetrahydropteroyltri-l-glutamate + 2 phosphate  (cytosol)
   Genes: folC [ACIAD0644]

257. protein synthesis reaction
   4.2 atp + 0.13 charged alanine trna + 0.03 charged arginine trna + 0.04 charged asparagine trna + 0.04 charged aspartate trna + 0.02 charged cysteine trna + 0.04 charged glutamine trna + 0.04 charged glutamate trna + 0.2 charged glycine trna + 0.01 charged histidine trna + 0.05 charged isoleucine trna + 0.07 charged leucine trna + 0.05 charged lysine trna + 0.02 charged methionine trna + 0.02 charged phenylalanine trna + 0.04 charged proline trna + 0.04 charged serine trna + 0.05 charged threonine trna + 0.01 charged tryptophan trna + 0.02 charged tyrosine trna + 0.08 charged valine trna -> 4.2 adp + 0.13 alanine trna + 0.03 arginine trna + 0.04 asparagine trna + 0.04 aspartate trna + 0.02 cysteine trna + 0.04 glutamine trna + 0.04 glutamate trna + 0.2 glycine trna + 0.01 histidine trna + 0.05 isoleucine trna + 0.07 leucine-trna + 0.05 lysine trna + 0.02 methionine trna + 0.02 phenylalanine trna + 4.2 phosphate + 0.0988 generic protein (mass) + 0.04 proline trna + 0.04 serine trna + 0.05 threonine trna + 0.01 tryptophan trna + 0.02 tyrosine trna + 0.08 valine trna  (cytosol)

258. aspartate--trna(asn) ligase
   asparagine trna + atp + l-aspartate -> amp + l-aspartyl-trna(asn) + pyrophosphate  (cytosol)
   Genes: aspS [ACIAD0609]

259. asparaginyl-trna synthetase (glutamine-hydrolyzing)
   l-aspartyl-trna(asn) + atp + l-glutamine -> adp + charged asparagine trna + l-glutamate + phosphate  (cytosol)
   Genes: gatB [ACIAD0822] and gatA [ACIAD0823] and gatC [ACIAD0824]